B. fragilis ATCC 25285 (complicatedZ/CGP): Fatty acid biosynthesis
Organism: an organism or community that the file does not name
36 reactions and 15 genes.
The model file names no subsystems; reactions are grouped by the subsystem or pathway that their identifiers have in BiGG, VMH, KEGG or MetaCyc, so a group may be only a fragment of its pathway.

1. (3R)-3-Hydroxybutanoyl-[acyl-carrier-protein] hydro-lyase, EC 2.3.1.85, 2.3.1.86, 4.2.1.58
   (R)-3-Hydroxyoctanoyl-[acyl-carrier protein] ⇌ H2O + (2E)-Octenoyl-[acp]  (cytosol)
   Genes: IDFEBDIA_00799

2. Octanoyl-[acyl-carrier protein]:malonyl-CoA C-acyltransferase(decarboxylating, oxoacyl- and enoyl-reducing), EC 1.3.1.9, 2.3.1.86
   NADH + H+ + (2E)-Octenoyl-[acp] → NAD + Octanoyl-ACP  (cytosol)
   Genes: IDFEBDIA_00864

3. Octanoyl-[acyl-carrier protein]:malonyl-[acyl-carrier-protein] C-acyltransferase (decarboxylating), EC 2.3.1.179, 2.3.1.180, 2.3.1.41
   Octanoyl-ACP + Malonyl-acyl-carrierprotein- → CO2 + 3-oxodecanoyl-acp + ACP  (cytosol)
   Genes: IDFEBDIA_00168

4. (3R)-3-Hydroxydecanoyl-[acyl-carrier-protein]:NADP+ oxidoreductase, EC 1.1.1.100, 2.3.1.85, 2.3.1.86
   NADP + (R)-3-Hydroxydecanoyl-[acyl-carrier protein] ⇌ NADPH + H+ + 3-oxodecanoyl-acp  (cytosol)
   Genes: IDFEBDIA_03943

5. Malonyl-CoA:[acyl-carrier-protein] S-malonyltransferase, EC 2.3.1.39, 2.3.1.85, 2.3.1.86
   H+ + Malonyl-CoA + ACP ⇌ CoA + Malonyl-acyl-carrierprotein-  (cytosol)
   Genes: IDFEBDIA_00169

6. butyryl-[acyl-carrier protein]:malonyl-[acyl-carrier-protein] C-acyltransferase (decarboxylating), EC 2.3.1.179, 2.3.1.180, 2.3.1.41
   Butyryl-ACP + Malonyl-acyl-carrierprotein- → CO2 + 3-Oxohexanoyl-[acp] + ACP  (cytosol)
   Genes: IDFEBDIA_00168

7. (3R)-3-Hydroxyhexanoyl-[acyl-carrier-protein]:NADP+ oxidoreductase, EC 1.1.1.100, 2.3.1.85, 2.3.1.86
   NADP + D-3-Hydroxyhexanoyl-[acp] ⇌ NADPH + 3-Oxohexanoyl-[acp]  (cytosol)
   Genes: IDFEBDIA_03943

8. acetyl-CoA:[acyl-carrier-protein] S-acetyltransferase, EC 2.3.1.179, 2.3.1.180, 2.3.1.38
   Acetyl-CoA + ACP ⇌ CoA + Acetyl-ACP  (cytosol)
   Genes: IDFEBDIA_00169

9. Acyl-[acyl-carrier-protein]:malonyl-[acyl-carrier-protein] C-acyltransferase (decarboxylating), EC 2.3.1.179, 2.3.1.180, 2.3.1.41
   Malonyl-acyl-carrierprotein- + Acetyl-ACP → CO2 + Acetoacetyl-ACP + ACP  (cytosol)
   Genes: IDFEBDIA_00168

10. (3R)-3-Hydroxybutanoyl-[acyl-carrier protein]:NADP+ oxidoreductase, EC 1.1.1.100, 2.3.1.85, 2.3.1.86
   NADP + (R)-3-Hydroxybutanoyl-[acyl-carrier protein] ⇌ NADPH + Acetoacetyl-ACP  (cytosol)
   Genes: IDFEBDIA_03943

11. [Acyl-carrier-protein] acetyltransferase
   CoA + H+ + hexadecanoyl-acp ⇌ Palmitoyl-CoA + ACP  (cytosol)
   Genes: IDFEBDIA_02301

12. hexanoyl-[acyl-carrier protein]:malonyl-[acyl-carrier-protein] C-acyltransferase (decarboxylating), EC 2.3.1.179, 2.3.1.180, 2.3.1.41
   H+ + Hexanoyl-ACP + Malonyl-acyl-carrierprotein- → CO2 + 3-oxooctanoyl-acp + ACP  (cytosol)
   Genes: IDFEBDIA_00168

13. (3R)-3-Hydroxyoctanoyl-[acyl-carrier-protein]:NADP+ oxidoreductase, EC 1.1.1.100, 2.3.1.85, 2.3.1.86
   NADP + (R)-3-Hydroxyoctanoyl-[acyl-carrier protein] ⇌ NADPH + H+ + 3-oxooctanoyl-acp  (cytosol)
   Genes: IDFEBDIA_03943

14. Decanoyl-[acyl-carrier protein]:malonyl-[acyl-carrier-protein] C-acyltransferase (decarboxylating), EC 2.3.1.179, 2.3.1.180, 2.3.1.41
   Decanoyl-ACP + Malonyl-acyl-carrierprotein- → CO2 + 3-oxododecanoyl-acp + ACP  (cytosol)
   Genes: IDFEBDIA_00168

15. (3R)-3-Hydroxydodecanoyl-[acyl-carrier-protein]:NADP+ oxidoreductase, EC 1.1.1.100, 2.3.1.85, 2.3.1.86
   NADP + D-3-Hydroxydodecanoyl-[acp] ⇌ NADPH + 3-oxododecanoyl-acp  (cytosol)
   Genes: IDFEBDIA_03943

16. dodecanoyl-[acyl-carrier-protein]:malonyl-[acyl-carrier-protein] C-acyltransferase (decarboxylating), EC 2.3.1.179, 2.3.1.180, 2.3.1.41
   Dodecanoyl-ACP + Malonyl-acyl-carrierprotein- → CO2 + 3-oxotetradecanoyl-acp + ACP  (cytosol)
   Genes: IDFEBDIA_00168

17. (3R)-3-Hydroxytetradecanoyl-[acyl-carrier-protein]:NADP+ oxidoreductase, EC 1.1.1.100, 2.3.1.85, 2.3.1.86
   NADP + HMA ⇌ NADPH + 3-oxotetradecanoyl-acp  (cytosol)
   Genes: IDFEBDIA_03943

18. Tetradecanoyl-[acyl-carrier protein]:malonyl-[acyl-carrier-protein] C-acyltransferase (decarboxylating), EC 2.3.1.179, 2.3.1.180, 2.3.1.41
   Myristoyl-ACP + Malonyl-acyl-carrierprotein- → CO2 + 3-oxohexadecanoyl-acp + ACP  (cytosol)
   Genes: IDFEBDIA_00168

19. (3R)-3-Hydroxypalmitoyl-[acyl-carrier-protein]:NADP+ oxidoreductase, EC 1.1.1.100, 2.3.1.85, 2.3.1.86
   NADP + R-3-hydroxypalmitoyl-acyl-carrierprotein- ⇌ NADPH + 3-oxohexadecanoyl-acp  (cytosol)
   Genes: IDFEBDIA_03943

20. FabH, EC 2.3.1.180
   Acetyl-CoA + Malonyl-acyl-carrierprotein- → CoA + CO2 + Acetoacetyl-ACP  (cytosol)
   Genes: IDFEBDIA_03035 or IDFEBDIA_03910

21. fatty-acyl-ACP hydrolase, EC 3.1.2.-, 3.1.2.14
   H2O + Octanoyl-ACP → H+ + octanoate + ACP  (cytosol)
   Genes: IDFEBDIA_03556

22. (3R)-3-Hydroxybutanoyl-[acyl-carrier-protein] hydro-lyase, EC 4.2.1.58
   (R)-3-Hydroxybutanoyl-[acyl-carrier protein] ⇌ H2O + But-2-enoyl-[acyl-carrier protein]  (cytosol)
   Genes: IDFEBDIA_00799

23. Butyryl-[acyl-carrier protein]:malonyl-CoA C-acyltransferase(decarboxylating, oxoacyl- and enoyl-reducing), EC 1.3.1.9, 2.3.1.86
   NADH + 2 H+ + But-2-enoyl-[acyl-carrier protein] → NAD + Butyryl-ACP  (cytosol)
   Genes: IDFEBDIA_00864

24. Decanoyl-[acyl-carrier protein]:malonyl-CoA C-acyltransferase(decarboxylating, oxoacyl- and enoyl-reducing), EC 1.3.1.9, 2.3.1.86
   NADH + 2 H+ + (2E)-Decenoyl-[acp] → NAD + Decanoyl-ACP  (cytosol)
   Genes: IDFEBDIA_00864

25. fatty-acyl-ACP hydrolase, EC 3.1.2.-, 3.1.2.14
   H2O + Decanoyl-ACP → H+ + Decanoate + ACP  (cytosol)
   Genes: IDFEBDIA_03556

26. (3R)-3-Hydroxybutanoyl-[acyl-carrier-protein] hydro-lyase, EC 2.3.1.85, 2.3.1.86, 4.2.1.58
   D-3-Hydroxyhexanoyl-[acp] ⇌ H2O + (2E)-Hexenoyl-[acp]  (cytosol)
   Genes: IDFEBDIA_00799

27. Hexanoyl-[acyl-carrier protein]:malonyl-CoA C-acyltransferase(decarboxylating, oxoacyl- and enoyl-reducing), EC 1.3.1.9, 2.3.1.86
   NADH + H+ + (2E)-Hexenoyl-[acp] → NAD + Hexanoyl-ACP  (cytosol)
   Genes: IDFEBDIA_00864

28. (3R)-3-Hydroxybutanoyl-[acyl-carrier-protein] hydro-lyase, EC 2.3.1.85, 2.3.1.86, 4.2.1.58
   D-3-Hydroxydodecanoyl-[acp] ⇌ H2O + (2E)-Dodecenoyl-[acp]  (cytosol)
   Genes: IDFEBDIA_00799

29. Dodecanoyl-[acyl-carrier protein]:malonyl-CoA C-acyltransferase(decarboxylating, oxoacyl- and enoyl-reducing), EC 1.3.1.9, 2.3.1.86
   NADH + 2 H+ + (2E)-Dodecenoyl-[acp] → NAD + Dodecanoyl-ACP  (cytosol)
   Genes: IDFEBDIA_00864

30. Dodecanoyl-[acyl-carrier-protein] hydrolase, EC 3.1.2.14, 3.1.2.21
   H2O + Dodecanoyl-ACP → H+ + ddca + ACP  (cytosol)
   Genes: IDFEBDIA_03556

31. Acetyl-CoA:carbon-dioxide ligase (ADP-forming), EC 6.4.1.2
   ATP + Acetyl-CoA + H2CO3 → ADP + Phosphate + H+ + Malonyl-CoA  (cytosol)
   Genes: IDFEBDIA_01888 or IDFEBDIA_01548 or IDFEBDIA_01546 or IDFEBDIA_01546

32. Tetradecanoyl-[acyl-carrier protein]:malonyl-CoA C-acyltransferase(decarboxylating, oxoacyl- and enoyl-reducing), EC 1.3.1.9, 2.3.1.86
   NADH + 2 H+ + (2E)-Tetradecenoyl-[acp] → NAD + Myristoyl-ACP  (cytosol)
   Genes: IDFEBDIA_00864

33. (3R)-3-Hydroxypalmitoyl-[acyl-carrier-protein] hydro-lyase, EC 2.3.1.85, 2.3.1.86, 4.2.1.61
   R-3-hydroxypalmitoyl-acyl-carrierprotein- ⇌ H2O + (2E)-Hexadecenoyl-[acp]  (cytosol)
   Genes: IDFEBDIA_00799

34. Hexadecanoyl-[acyl-carrier protein]:malonyl-CoA C-acyltransferase(decarboxylating, oxoacyl- and enoyl-reducing), EC 1.3.1.9, 2.3.1.86
   NADH + H+ + (2E)-Hexadecenoyl-[acp] → NAD + hexadecanoyl-acp  (cytosol)
   Genes: IDFEBDIA_00864

35. Oleoyl-[acyl-carrier-protein] hydrolase, EC 2.3.1.85, 3.1.2.14
   H2O + hexadecanoyl-acp → Palmitate + ACP  (cytosol)
   Genes: IDFEBDIA_03556

36. Palmitate:CoA ligase (AMP-forming), EC 6.2.1.3
   ATP + CoA + Palmitate → PPi + AMP + H+ + Palmitoyl-CoA  (cytosol)
   Genes: IDFEBDIA_01817 or IDFEBDIA_00307 or IDFEBDIA_02134